Pathway: Biosynthesis of nucleotide sugars - Moraxella sp. FZFQ2102
KEGG pathway mora01250
Organism: Moraxella sp. FZFQ2102 (Prokaryotes > Bacteria > other Gammaproteobacteria > Moraxella)
Genes are placed on KEGG's reference pathway by orthology. The organism may not use every step.
Class: Pathway map

UDP-MurNAc biosynthesis, Fru-6P => UDP-MurNAc (module M00995, complete in this genome):
1) D-Fructose 6-phosphate => D-Glucosamine 6-phosphate. L-Glutamine + D-Fructose 6-phosphate <=> L-Glutamate + D-Glucosamine 6-phosphate (R00768, EC 2.6.1.16). Catalysed by glutamine---fructose-6-phosphate transaminase (isomerizing): glmS (NGM44_06050).
2) D-Glucosamine 6-phosphate => alpha-D-Glucosamine 1-phosphate. alpha-D-Glucosamine 1-phosphate <=> D-Glucosamine 6-phosphate (R02060, EC 5.4.2.10). Catalysed by phosphoglucosamine mutase: glmM (NGM44_09695).
3) alpha-D-Glucosamine 1-phosphate => N-Acetyl-alpha-D-glucosamine 1-phosphate. Acetyl-CoA + alpha-D-Glucosamine 1-phosphate <=> CoA + N-Acetyl-alpha-D-glucosamine 1-phosphate (R05332, EC 2.3.1.157). Catalysed by bifunctional UDP-N-acetylglucosamine pyrophosphorylase / glucosamine-1-phosphate N-acetyltransferase: glmU (NGM44_03410).
4) N-Acetyl-alpha-D-glucosamine 1-phosphate => UDP-N-acetyl-alpha-D-glucosamine. UTP + N-Acetyl-alpha-D-glucosamine 1-phosphate <=> Diphosphate + UDP-N-acetyl-alpha-D-glucosamine (R00416, EC 2.7.7.23). Catalysed by bifunctional UDP-N-acetylglucosamine pyrophosphorylase / glucosamine-1-phosphate N-acetyltransferase: glmU.
5) UDP-N-acetyl-alpha-D-glucosamine => UDP-N-acetyl-3-(1-carboxyvinyl)-D-glucosamine. Phosphoenolpyruvate + UDP-N-acetyl-alpha-D-glucosamine <=> UDP-N-acetyl-3-(1-carboxyvinyl)-D-glucosamine + Orthophosphate (R00660, EC 2.5.1.7). Catalysed by UDP-N-acetylglucosamine 1-carboxyvinyltransferase: murA (NGM44_04440).
6) UDP-N-acetyl-3-(1-carboxyvinyl)-D-glucosamine => UDP-N-acetylmuramate. UDP-N-acetylmuramate + NAD+ <=> UDP-N-acetyl-3-(1-carboxyvinyl)-D-glucosamine + NADH + H+ (R03191, EC 1.3.1.98). Catalysed by UDP-N-acetylmuramate dehydrogenase: murB (NGM44_02150). Alternatively: UDP-N-acetylmuramate + NADP+ <=> UDP-N-acetyl-3-(1-carboxyvinyl)-D-glucosamine + NADPH + H+ (R03192, EC 1.3.1.98). Catalysed by UDP-N-acetylmuramate dehydrogenase: murB.

CMP-KDO biosynthesis, ribulose-5P => CMP-KDO (module M00063, complete in this genome):
1) D-Ribulose 5-phosphate => D-Arabinose 5-phosphate. D-Arabinose 5-phosphate <=> D-Ribulose 5-phosphate (R01530, EC 5.3.1.13). Catalysed by arabinose-5-phosphate isomerase: NGM44_10055.
2) D-Arabinose 5-phosphate => 3-Deoxy-D-manno-octulosonate 8-phosphate. 3-Deoxy-D-manno-octulosonate 8-phosphate + Orthophosphate <=> Phosphoenolpyruvate + D-Arabinose 5-phosphate + H2O (R03254, EC 2.5.1.55). Catalysed by 2-dehydro-3-deoxyphosphooctonate aldolase (KDO 8-P synthase): kdsA (NGM44_08700).
3) 3-Deoxy-D-manno-octulosonate 8-phosphate => 3-Deoxy-D-manno-octulosonate. 3-Deoxy-D-manno-octulosonate 8-phosphate + H2O <=> 3-Deoxy-D-manno-octulosonate + Orthophosphate (R03350, EC 3.1.3.45). Catalysed by 3-deoxy-D-manno-octulosonate 8-phosphate phosphatase (KDO 8-P phosphatase): NGM44_10060.
4) 3-Deoxy-D-manno-octulosonate => CMP-3-deoxy-D-manno-octulosonate. CTP + 3-Deoxy-D-manno-octulosonate <=> Diphosphate + CMP-3-deoxy-D-manno-octulosonate (R03351, EC 2.7.7.38). Catalysed by 3-deoxy-manno-octulosonate cytidylyltransferase (CMP-KDO synthetase): kdsB (NGM44_01835).

dTDP-L-Rha biosynthesis, Glc-1P => dTDP-L-Rha (module M00793, complete in this genome):
1) D-Glucose 1-phosphate => dTDP-glucose. dTTP + D-Glucose 1-phosphate <=> Diphosphate + dTDP-glucose (R02328, EC 2.7.7.24). Catalysed by glucose-1-phosphate thymidylyltransferase: rfbA (NGM44_00580).
2) dTDP-glucose => dTDP-4-oxo-6-deoxy-D-glucose. dTDP-glucose <=> dTDP-4-oxo-6-deoxy-D-glucose + H2O (R06513, EC 4.2.1.46). Catalysed by dTDP-glucose 4,6-dehydratase: rfbB (NGM44_00570).
3) dTDP-4-oxo-6-deoxy-D-glucose <=> dTDP-4-dehydro-beta-L-rhamnose (R06514, EC 5.1.3.13). Catalysed by dTDP-4-dehydrorhamnose 3,5-epimerase: rfbC (NGM44_00585).
4) dTDP-4-dehydro-beta-L-rhamnose => dTDP-L-rhamnose. dTDP-L-rhamnose + NADP+ <=> dTDP-4-dehydro-beta-L-rhamnose + NADPH + H+ (R02777, EC 1.1.1.133). Catalysed by dTDP-4-dehydrorhamnose reductase: rfbD (NGM44_00575).

UDP-MurNAc biosynthesis, anhMurNAc => UDP-MurNAc (module M00996, complete in this genome):
1) 1,6-Anhydro-N-acetyl-beta-muramate => N-Acetylmuramic acid 6-phosphate. ATP + 1,6-Anhydro-N-acetyl-beta-muramate + H2O <=> ADP + N-Acetylmuramic acid 6-phosphate (R12755, EC 2.7.1.170). Catalysed by anhydro-N-acetylmuramic acid kinase: NGM44_05275.
2) N-Acetylmuramic acid 6-phosphate => N-Acetylmuramate. N-Acetylmuramic acid 6-phosphate + H2O <=> N-Acetylmuramate + Orthophosphate (R11785, EC 3.1.3.105). Catalysed by N-acetyl-D-muramate 6-phosphate phosphatase: NGM44_05185.
3) N-Acetylmuramate => N-Acetylmuramic acid alpha-1-phosphate. N-Acetylmuramate + ATP <=> N-Acetylmuramic acid alpha-1-phosphate + ADP (R11024, EC 2.7.1.221). Catalysed by N-acetylmuramate 1-kinase: NGM44_10405.
4) N-Acetylmuramic acid alpha-1-phosphate => UDP-N-acetylmuramate. N-Acetylmuramic acid alpha-1-phosphate + UTP <=> UDP-N-acetylmuramate + Diphosphate (R11025, EC 2.7.7.99). Catalysed by N-acetyl-alpha-D-muramate 1-phosphate uridylyltransferase: NGM44_10400.

Further reactions:
* D-Mannose 6-phosphate <=> D-Mannose 1-phosphate (R01818, EC 5.4.2.8). Catalysed by phosphomannomutase: NGM44_06265.
* D-Glucose 1-phosphate => UDP-glucose. UTP + D-Glucose 1-phosphate <=> Diphosphate + UDP-glucose (R00289, EC 2.7.7.9). Catalysed by UTP--glucose-1-phosphate uridylyltransferase: NGM44_05735.
* UDP-glucose => UDP-glucuronate. UDP-glucose + H2O + 2 NAD+ <=> UDP-glucuronate + 2 NADH + 2 H+ (R00286, EC 1.1.1.22). Catalysed by UDPglucose 6-dehydrogenase: NGM44_05745.
* UDP-glucose <=> UDP-alpha-D-galactose (R00291, EC 5.1.3.2). Catalysed by UDP-glucose 4-epimerase: galE (NGM44_05750).
* alpha-D-Glucose 6-phosphate <=> D-Fructose 6-phosphate (R13199, EC 5.3.1.9). Catalysed by glucose-6-phosphate isomerase: pgi (NGM44_05740).
* N-Acetyl-D-glucosamine => N-Acetyl-alpha-D-glucosamine 1-phosphate. N-Acetyl-D-glucosamine + ATP <=> N-Acetyl-alpha-D-glucosamine 1-phosphate + ADP (R08968, EC 2.7.1.162, 2.7.1.-). Catalysed by N-acetylmuramate 1-kinase: NGM44_10405.

Modules complete in this genome:
* CMP-KDO biosynthesis, ribulose-5P => CMP-KDO (M00063)
* dTDP-L-Rha biosynthesis, Glc-1P => dTDP-L-Rha (M00793)
* UDP-GlcNAc biosynthesis, prokaryotes, Fru-6P => UDP-GlcNAc (M00909)
* UDP-MurNAc biosynthesis, Fru-6P => UDP-MurNAc (M00995)
* UDP-MurNAc biosynthesis, anhMurNAc => UDP-MurNAc (M00996)
